1314884.3 (emmamglass/ProbioticsAndWomensHealth): Fatty acid biosynthesis
Organism: Lactobacillus acidophilus La-14
11 reactions and 4 genes.
The model file names no subsystems; reactions are grouped by the subsystem or pathway that their identifiers have in BiGG, VMH, KEGG or MetaCyc, so a group may be only a fragment of its pathway.
Gene identifiers with a prefix, such as pmat:BBI11_09450, appear to be sequence matches in KEGG and can belong to other species.

reaction | equation | compartment | EC | gene rule | PMID
(3R)-3-Hydroxypalmitoyl-[acyl-carrier-protein]:NADP+ oxidoreductase | R-3-hydroxypalmitoyl-acyl-carrierprotein- + NADP + 2 H+ ⇌ 3-oxohexadecanoyl-acp + NADPH | cytosol | 1.1.1.100, 2.3.1.85, 2.3.1.86 | pmat:BBI11_09450 or lac:LBA0662 | -
3-Oxo-Dodecanoyl-[Acyl-Carrier Protein] Reductase | D-3-Hydroxydodecanoyl-[acp] + NADP ⇌ 3-oxododecanoyl-acp + NADPH | cytosol | 1.1.1.100, 2.3.1.85, 2.3.1.86 | pmat:BBI11_09450 or lac:LBA0662 | -
(3R)-3-Hydroxydecanoyl-[acyl-carrier-protein]:NADP+ oxidoreductase | (R)-3-Hydroxydecanoyl-[acyl-carrier protein] + NADP ⇌ 3-oxodecanoyl-acp + NADPH + H+ | cytosol | 1.1.1.100, 2.3.1.85, 2.3.1.86 | pmat:BBI11_09450 or lac:LBA0662 | -
(3R)-3-Hydroxybutanoyl-[acyl-carrier protein]:NADP+ oxidoreductase | (R)-3-Hydroxybutanoyl-[acyl-carrier protein] + NADP ⇌ Acetoacetyl-ACP + NADPH | cytosol | 1.1.1.100, 2.3.1.85, 2.3.1.86 | pmat:BBI11_09450 or lac:LBA0662 | -
3-Oxo-Meristoyl-[Acyl-Carrier Protein] Reductase | HMA + NADP ⇌ 3-oxotetradecanoyl-acp + NADPH | cytosol | 1.1.1.100, 2.3.1.85, 2.3.1.86 | pmat:BBI11_09450 or lac:LBA0662 | -
(3R)-3-Hydroxyoctanoyl-[acyl-carrier-protein]:NADP+ oxidoreductase | (R)-3-Hydroxyoctanoyl-[acyl-carrier protein] + NADP ⇌ 3-oxooctanoyl-acp + NADPH + H+ | cytosol | 1.1.1.100, 2.3.1.85, 2.3.1.86 | pmat:BBI11_09450 or lac:LBA0662 | -
3-Hydroxyhexanoyl-[Acyl-Carrier Protein] Reductase | D-3-Hydroxyhexanoyl-[acp] + NADP ⇌ 3-Oxohexanoyl-[acp] + NADPH | cytosol | 1.1.1.100, 2.3.1.85, 2.3.1.86 | pmat:BBI11_09450 or lac:LBA0662 | -
Fatty-Acyl-Acp Hydrolase (N-C8:0) | Octanoyl-ACP + H2O ⇌ octanoate + ACP + H+ | cytosol | 3.1.2.-, 3.1.2.14 | lac:LBA0386 | -
Fatty-Acyl-Acp Hydrolase (N-C10:0) | Decanoyl-ACP + H2O ⇌ Decanoate + H+ + ACP | cytosol | 3.1.2.-, 3.1.2.14 | lac:LBA0386 | -
3.1.2.21-RXN | Dodecanoyl-ACP + H2O ⇌ ddca + H+ + ACP | cytosol | 3.1.2.14, 3.1.2.21 | lac:LBA0386 | -
Acyl-Coenzyme A Ligase | Palmitate + ATP + CoA → Palmitoyl-CoA + PPi + AMP + H+ | cytosol | 6.2.1.3 | bgm:CAL15_20670 | -